Galactose metabolism in Clostridium difficile NAP08
Subsystem of AGORA 1.03 Clostridium difficile NAP08, a genome-scale metabolic model of Clostridium difficile NAP08. It holds 5 reactions and 9 genes.

1. Galactose-1-Phosphate Uridylyltransferase (GALT), EC 2.7.7.10, 2.7.7.64
   (2R,3R,4S,5R,6R)-3,4,5-trihydroxy-6-(hydroxymethyl)oxan-2-yl phosphate + H+ + UTP ⇌ Diphosphate + UDP-D-galactose(2-)  (cytosol)
   Genes: 525259.3.peg.2724

2. UDPglucose 4-Epimerase (UDPG4E), EC 5.1.3.2
   UDPglucose ⇌ UDP-D-galactose(2-)  (cytosol)
   Genes: 525259.3.peg.3585

3. UTP-Glucose-1-Phosphate Uridylyltransferase (GALU)
   D-Glucose 1-phosphate + H+ + UTP ⇌ Diphosphate + UDPglucose  (cytosol)
   Genes: 525259.3.peg.3523 or 525259.3.peg.3584

4. Galactitol-1-phosphate dehydrogenase (GLTPD), EC 1.1.1.251, 1.1.1.
   Galactitol 1-phosphate + NAD+ ⇌ H+ + NADH + D-Tagatose 6-phosphate  (cytosol)
   Genes: (525259.3.peg.1015 and 525259.3.peg.1016) or 525259.3.peg.1050 or 525259.3.peg.2165

5. Tagatose-bisphosphate aldolase (TGBPA), EC 4.1.2.40
   D-Tagatose 1,6-biphosphate ⇌ Dihydroxyacetone phosphate + Glyceraldehyde 3-phosphate  (cytosol)
   Genes: 525259.3.peg.3481

Genes: 525259.3.peg.2724, 525259.3.peg.3523, 525259.3.peg.3584, 525259.3.peg.1015, 525259.3.peg.1016, 525259.3.peg.1050, 525259.3.peg.2165, 525259.3.peg.3481, 525259.3.peg.3585